One subsystem of EMBL GEMs Lactobacillus brevis ATCC 367, a genome-scale metabolic model of Lactobacillus brevis ATCC 367: 25 reactions and 11 genes.
The model file names no subsystems; reactions are grouped by the subsystem or pathway that their identifiers have in BiGG, VMH, KEGG or MetaCyc, so a group may be only a fragment of its pathway.

1. Calcium / sodium antiporter (1:1)
   Calcium [cytosol] + Sodium [periplasm] <-> Sodium [cytosol] + Calcium [periplasm]

2. Chloride transport out via proton antiport (2:1) (periplasm)
   H+ [cytosol] + 2 Chloride [periplasm] -> 2 Chloride [cytosol] + H+ [periplasm]
   Genes: WP_011667441.1

3. Cuprous Oxidase (Cu+1), EC 1.16.3
   4 Cu+ + 4 H+ + O2 -> 4 Cu2+ + 2 H2O  (periplasm)
   Genes: WP_011667183.1

4. Copper transport in via permease (no H+)
   Cu2+ [periplasm] -> Cu2+ [cytosol]

5. Copper (Cu+2) ABC transporter (periplasm), EC 3.6.3.4
   ATP [cytosol] + Cu2+ [cytosol] + H2O [cytosol] -> ADP [cytosol] + H+ [cytosol] + Phosphate [cytosol] + Cu2+ [periplasm]
   Genes: WP_011667067.1

6. Iron (II) transport via ABC system (periplasm)
   ATP [cytosol] + H2O [cytosol] + Fe2+ [periplasm] -> ADP [cytosol] + Fe2+ [cytosol] + H+ [cytosol] + Phosphate [cytosol]
   Genes: WP_011668508.1 or ychF

7. Fe-enterobactin transport via ABC system (periplasm), EC 3.6.3.34
   ATP [cytosol] + H2O [cytosol] + Fe-enterobactin [periplasm] -> ADP [cytosol] + Fe-enterobactin [cytosol] + H+ [cytosol] + Phosphate [cytosol]

8. Fe-enterobactin reduction (Fe(III)-unloading)
   2 Fe-enterobactin + Reduced FMN -> 2 Enterochelin + 2 Fe2+ + FMN + 2 H+  (cytosol)

9. Enterochelin transport (secretion periplasm)
   Enterochelin [periplasm] + H+ [periplasm] -> H+ [cytosol] + Enterochelin [extracellular space]

10. Ferroxidase, EC 1.16.3.1
   4 Fe2+ + 4 H+ + O2 -> 4 Fe3+ + 2 H2O  (periplasm)
   Genes: WP_011667183.1

11. Magnesium (Mg+2) ABC transporter (ubtake, periplasm), EC 3.6.3.2
   ATP [cytosol] + H2O [cytosol] + Magnesium [periplasm] -> ADP [cytosol] + H+ [cytosol] + Magnesium [cytosol] + Phosphate [cytosol]
   Genes: DQN51_RS05280

12. Manganese (Mn+2) transport out via proton antiport (periplasm)
   Mn2+ [cytosol] + H+ [periplasm] -> H+ [cytosol] + Mn2+ [periplasm]
   Genes: WP_011668520.1

13. Sodium transport out via proton antiport (cytoplasm to periplasm)
   Sodium [cytosol] + H+ [periplasm] -> H+ [cytosol] + Sodium [periplasm]
   Genes: WP_011668683.1

14. Ammonia reversible transport (periplasm)
   Ammonium [periplasm] <-> Ammonium [cytosol]
   Genes: WP_011667773.1 (can also be spontaneous)

15. Nickle (Ni+2) transport out via proton antiport (periplasm)
   Nickel [cytosol] + H+ [periplasm] -> H+ [cytosol] + Nickel [periplasm]
   Genes: WP_011668520.1

16. O2 transport via diffusion (periplasm)
   O2 [periplasm] <-> O2 [cytosol]
   Genes: none (spontaneous)

17. Cadmium (Cd+2) transport out via proton antiport (periplasm)
   Cadmium [cytosol] + H+ [periplasm] -> H+ [cytosol] + Cadmium [periplasm]
   Genes: WP_011668520.1

18. Cadmium (+2) transport in via permease (no H+)
   Cadmium [periplasm] -> Cadmium [cytosol]

19. Cobalt (Co+2) ABC transporter (periplasm)
   ATP [cytosol] + Co2+ [cytosol] + H2O [cytosol] -> ADP [cytosol] + H+ [cytosol] + Phosphate [cytosol] + Co2+ [periplasm]
   Genes: WP_011667181.1

20. Cobalt transport in via permease (no H+)
   Co2+ [periplasm] -> Co2+ [cytosol]

21. Cobalt (Co+2) transport out via proton antiport (periplasm)
   Co2+ [cytosol] + H+ [periplasm] -> H+ [cytosol] + Co2+ [periplasm]
   Genes: WP_011668520.1

22. Potassium transport in via proton symport (periplasm)
   H+ [periplasm] + Potassium [periplasm] -> H+ [cytosol] + Potassium [cytosol]
   Genes: WP_011667606.1

23. Potassium transport out via proton antiport (periplasm)
   Potassium [cytosol] + H+ [periplasm] -> H+ [cytosol] + Potassium [periplasm]
   Genes: WP_011668683.1

24. Zinc (Zn+2) transport out via proton antiport (periplasm)
   Zinc [cytosol] + H+ [periplasm] -> H+ [cytosol] + Zinc [periplasm]
   Genes: WP_011668520.1

25. Zinc transport in via permease (no H+)
   Zinc [periplasm] -> Zinc [cytosol]

Subsystem: Inorganic Ion Transport and Metabolism